Ruminococcus torques ATCC 27756 (Venkateshwaran-32/microbiome_butyrate_production_research-): Pyruvate metabolism
Organism: [Ruminococcus] torques ATCC 27756
18 reactions and 20 genes.

1. acetaldehyde dehydrogenase (acetylating) (ACALD), EC 1.2.1.10
   acetaldehyde + Coenzyme A + Nicotinamide adenine dinucleotide <=> Acetyl-CoA + proton + Nicotinamide adenine dinucleotide - reduced  (cytoplasm)
   Genes: 411460.6.peg.1929 and 411460.6.peg.2167

2. Acetyl-CoA:carbon-dioxide ligase (ADP-forming) (ACCOACL), EC 6.4.1.2
   Acetyl-CoA + Carboxybiotin-carboxyl-carrier protein => Holocarboxylase (biotin covalent bound to Lys residue of apoC) + Malonyl-CoA  (cytoplasm)
   Genes: 411460.6.peg.115 or (411460.6.peg.115 and 411460.6.peg.943)

3. Pyruvate-flavodoxin oxidoreductase (EC 1.2.7.-) (POR4), EC 1.2.7.1
   Acetyl-CoA + carbon dioxide + Reduced ferredoxin <=> Coenzyme A + Oxidized ferredoxin + proton + pyruvate  (cytoplasm)
   Genes: 411460.6.peg.877

4. D-Lactate Dehydrogenase (LDH_D), EC 1.1.1.28
   (R)-lactate + Nicotinamide adenine dinucleotide <=> proton + Nicotinamide adenine dinucleotide - reduced + pyruvate  (cytoplasm)
   Genes: 411460.6.peg.1056

5. pyruvate formate lyase (PFL), EC 2.3.1.54
   Coenzyme A + pyruvate => Acetyl-CoA + Formate  (cytoplasm)
   Genes: 411460.6.peg.2321 and 411460.6.peg.2322

6. phosphotransacetylase (PTAr), EC 2.3.1.8
   Acetyl-CoA + hydrogenphosphate <=> Acetyl phosphate + Coenzyme A  (cytoplasm)
   Genes: 411460.6.peg.1158

7. acetate kinase (ACKr), EC 2.7.2.1
   acetate + ATP <=> Acetyl phosphate + ADP  (cytoplasm)
   Genes: 411460.6.peg.1157

8. acylphosphatase (2) (ACYP_2), EC 3.6.1.7
   Acetyl phosphate + Water => acetate + proton + hydrogenphosphate  (cytoplasm)
   Genes: 411460.6.peg.2151

9. alcohol dehydrogenase (glycerol) (ALCD19), EC 1.1.1.1
   D-Glyceraldehyde + proton + Nicotinamide adenine dinucleotide - reduced <=> Glycerol + Nicotinamide adenine dinucleotide  (cytoplasm)
   Genes: 411460.6.peg.1009 or (411460.6.peg.1929 and 411460.6.peg.2167) or 411460.6.peg.2049

10. alcohol dehydrogenase (butanol) (ALCD4), EC 1.1.1.-
   butanol + Nicotinamide adenine dinucleotide <=> Butanal + proton + Nicotinamide adenine dinucleotide - reduced  (cytoplasm)
   Genes: 411460.6.peg.420 or 411460.6.peg.619

11. L-Lactate dehydrogenase, irreversible (L_LACD)
   2 Ferricytochrome c + (S)-lactate => 2 Ferrocytochrome C + 2 proton + pyruvate  (cytoplasm)
   Genes: 411460.6.peg.740

12. L-Lactate dehydrogenase (ubiquinone) (L_LACD2), EC 1.1.2.3
   (S)-lactate + Ubiquinone-8 => pyruvate + Ubiquinol-8  (cytoplasm)
   Genes: 411460.6.peg.740

13. L-Lactate dehydrogenase (menaquinone) (L_LACD3), EC 1.1.2.3
   (S)-lactate + Menaquinone 8 => Menaquinol 8 + pyruvate  (cytoplasm)
   Genes: 411460.6.peg.740

14. Methylglyoxal Synthase (MGSA), EC 4.2.3.3
   Dihydroxyacetone phosphate => methylglyoxal + hydrogenphosphate  (cytoplasm)
   Genes: 411460.6.peg.200 or 411460.6.peg.738

15. Lactoylglutathione Lyase (LGTHL), EC 4.4.1.5
   Reduced glutathione + methylglyoxal => (R)-S-lactoylglutathionate(1-)  (cytoplasm)
   Genes: 411460.6.peg.528

16. Hydroxyacylglutathione Hydrolase (GLYOX), EC 3.1.2.6
   Water + (R)-S-lactoylglutathionate(1-) => Reduced glutathione + proton + (R)-lactate  (cytoplasm)
   Genes: 411460.6.peg.1104

17. D-Lactate dehydrogenase irreversible (D_LACD), EC 1.1.2.4, 1.1.2.5
   2 Ferricytochrome c + (R)-lactate => 2 Ferrocytochrome C + 2 proton + pyruvate  (cytoplasm)
   Genes: 411460.6.peg.1056

18. D-lactate dehydrogenase (LDH_D2), EC 1.1.2.4
   (R)-lactate + Ubiquinone-8 => pyruvate + Ubiquinol-8  (cytoplasm)
   Genes: 411460.6.peg.1056

Genes: 411460.6.peg.1929, 411460.6.peg.2167, 411460.6.peg.115, 411460.6.peg.943, 411460.6.peg.1157, 411460.6.peg.2151, 411460.6.peg.1009, 411460.6.peg.2049, 411460.6.peg.420, 411460.6.peg.619, 411460.6.peg.1056, 411460.6.peg.1104, 411460.6.peg.528, 411460.6.peg.740, 411460.6.peg.200, 411460.6.peg.738, 411460.6.peg.2321, 411460.6.peg.2322, 411460.6.peg.877, 411460.6.peg.1158